pathway_annotated_M_model (cdalldorf/coralme): Cofactor and Prosthetic Group Metabolism
Organism: an organism or community that the file does not name
4 reactions and 12 genes.
The model file names no subsystems; reactions are grouped by the subsystem or pathway that their identifiers have in BiGG, VMH, KEGG or MetaCyc, so a group may be only a fragment of its pathway.

1. Hydrogen peroxide reductase (thioredoxin) (THIORDXi), EC 1.11.1.15, 1.11.1.16
   Hydrogen peroxide + Reduced thioredoxin => 2 H2O + Oxidized thioredoxin  (cytosol)
   Genes: (G_PA14_51290 [NCTC13359_05011] or G_PA14_53300 [NCTC13359_05173] or G_PA14_01710 [NCTC13359_00510] or G_PA14_18690 [NCTC13359_01960] or G_PA14_31810 [NCTC13359_03247]) and (G_PA14_69200 [NCTC13359_00025] or G_PA14_11340 [NCTC13359_01348] or G_PA14_29280 [NCTC13359_02897])

2. THMPPi, EC 3.1.3.1, 3.6.1.-
   H2O + Thiamin monophosphate => Phosphate + Thiamin  (cytosol)
   Genes: G_PA14_65420 [NCTC13359_06245] or G_PA14_21410 [NCTC13359_02181]

3. Purine-nucleoside phosphorylase (PNP_1), EC 3.2.2.1
   Phosphate + N Ribosylnicotinamide <=> H+ + Nicotinamide + Alpha-D-Ribose 1-phosphate  (cytosol)
   Genes: G_PA14_01760 [NCTC13359_00514]

4. Alkaline phosphatase (Dihydroneopterin) (AKP1_2), EC 3.1.3.1
   2-Amino-4-hydroxy-6-(erythro-1,2,3-trihydroxypropyl)dihydropteridine triphosphate + 3 H2O => Dihydroneopterin + 2 H+ + 3 Phosphate  (cytosol)
   Genes: G_PA14_21410 [NCTC13359_02181] or G_PA14_13330 [NCTC13359_01501]

Genes: G_PA14_51290, G_PA14_53300, G_PA14_01710, G_PA14_18690, G_PA14_31810, G_PA14_69200, G_PA14_11340, G_PA14_29280, G_PA14_65420, G_PA14_21410, G_PA14_01760, G_PA14_13330